One subsystem of AGORA2 Escherichia coli O104 H4 str C236 11, a genome-scale metabolic model of Escherichia coli O104 H4 str C236 11, version 2.01: 1159 reactions (part 6 of 6).

reaction | equation | compartment | EC | gene rule | PMID
beta-glucuronidase reaction product export SCH 57871, periplasmatic | SCH 57871 [cytosol] -> SCH 57871 [periplasm] | several | - | - | -
SCH 57871 diffusion extracellular to periplasm | SCH 57871 [extracellular space] <-> SCH 57871 [periplasm] | several | - | - | -
selenite diffusion extracellular to periplasm | selenite [extracellular space] <-> selenite [periplasm] | several | - | - | -
selenate diffusion extracellular to periplasm | selenate [extracellular space] <-> selenate [periplasm] | several | - | - | -
D-serine diffusion extracellular to periplasm | D-serine [extracellular space] <-> D-serine [periplasm] | several | - | - | -
d_Serine transport via proton symport, periplasmatic | H+ [periplasm] + D-serine [periplasm] <-> H+ [cytosol] + D-serine [cytosol] | several | - | - | -
L-serine diffusion extracellular to periplasm | L-serine [extracellular space] <-> L-serine [periplasm] | several | - | - | -
Major Facilitator (Mfs) Tcdb:2.A.18.8.1, periplasmatic | H+ [periplasm] + L-serine [periplasm] -> H+ [cytosol] + L-serine [cytosol] | several | - | - | -
Major Facilitator (Mfs) Tcdb:2.A.1.44.1, periplasmatic | L-serine [periplasm] <-> L-serine [cytosol] | several | - | - | -
Nw 1689 Acyl Glucuronide diffusion extracellular to periplasm | Nw 1689 Acyl Glucuronide [extracellular space] <-> Nw 1689 Acyl Glucuronide [periplasm] | several | - | - | -
Glucuronate transport in via proton symport Nw 1689 Acyl Glucuronide, periplasmatic | H+ [periplasm] + Nw 1689 Acyl Glucuronide [periplasm] -> H+ [cytosol] + Nw 1689 Acyl Glucuronide [cytosol] | several | - | - | -
beta-glucuronidase reaction product export Nw 1689 (N-Dealkylated Safinamide), periplasmatic | Nw 1689 (N-Dealkylated Safinamide) [cytosol] -> Nw 1689 (N-Dealkylated Safinamide) [periplasm] | several | - | - | -
Nw 1689 (N-Dealkylated Safinamide) diffusion extracellular to periplasm | Nw 1689 (N-Dealkylated Safinamide) [extracellular space] <-> Nw 1689 (N-Dealkylated Safinamide) [periplasm] | several | - | - | -
Sulfathiazole Glucuronide diffusion extracellular to periplasm | Sulfathiazole Glucuronide [extracellular space] <-> Sulfathiazole Glucuronide [periplasm] | several | - | - | -
Glucuronate transport in via proton symport Sulfathiazole Glucuronide, periplasmatic | H+ [periplasm] + Sulfathiazole Glucuronide [periplasm] -> H+ [cytosol] + Sulfathiazole Glucuronide [cytosol] | several | - | - | -
beta-glucuronidase reaction product export Sulfathiazole, periplasmatic | Sulfathiazole [cytosol] -> Sulfathiazole [periplasm] | several | - | - | -
Sulfathiazole diffusion extracellular to periplasm | Sulfathiazole [extracellular space] <-> Sulfathiazole [periplasm] | several | - | - | -
Siroheme diffusion extracellular to periplasm | Siroheme [extracellular space] <-> Siroheme [periplasm] | several | - | - | -
Siroheme transport via ABC system, periplasmatic | ATP [cytosol] + H2O [cytosol] + Siroheme [periplasm] -> ADP [cytosol] + H+ [cytosol] + phosphate [cytosol] + Siroheme [cytosol] | several | - | - | -
simvastatin-acyl-glucuronide diffusion extracellular to periplasm | simvastatin-acyl-glucuronide [extracellular space] <-> simvastatin-acyl-glucuronide [periplasm] | several | - | - | -
Glucuronate transport in via proton symport simvastatin-acyl-glucuronide, periplasmatic | H+ [periplasm] + simvastatin-acyl-glucuronide [periplasm] -> H+ [cytosol] + simvastatin-acyl-glucuronide [cytosol] | several | - | - | -
2-Sulfamoylacetylphenol Glucuronide diffusion extracellular to periplasm | 2-Sulfamoylacetylphenol Glucuronide [extracellular space] <-> 2-Sulfamoylacetylphenol Glucuronide [periplasm] | several | - | - | -
Glucuronate transport in via proton symport 2-Sulfamoylacetylphenol Glucuronide, periplasmatic | H+ [periplasm] + 2-Sulfamoylacetylphenol Glucuronide [periplasm] -> H+ [cytosol] + 2-Sulfamoylacetylphenol Glucuronide [cytosol] | several | - | - | -
beta-glucuronidase reaction product export 2-Sulfamoylacetylphenol, periplasmatic | 2-Sulfamoylacetylphenol [cytosol] -> 2-Sulfamoylacetylphenol [periplasm] | several | - | - | -
2-Sulfamoylacetylphenol diffusion extracellular to periplasm | 2-Sulfamoylacetylphenol [extracellular space] <-> 2-Sulfamoylacetylphenol [periplasm] | several | - | - | -
beta-glucuronidase reaction product export simvastatin dihydroxy acid form, periplasmatic | simvastatin dihydroxy acid form [cytosol] -> simvastatin dihydroxy acid form [periplasm] | several | - | - | -
simvastatin dihydroxy acid form diffusion extracellular to periplasm | simvastatin dihydroxy acid form [extracellular space] <-> simvastatin dihydroxy acid form [periplasm] | several | - | - | -
SN38 glucuronide diffusion extracellular to periplasm | SN38 glucuronide [extracellular space] <-> SN38 glucuronide [periplasm] | several | - | - | -
Glucuronate transport in via proton symport SN38 glucuronide, periplasmatic | H+ [periplasm] + SN38 glucuronide [periplasm] -> H+ [cytosol] + SN38 glucuronide [cytosol] | several | - | - | -
beta-glucuronidase reaction product export SN-38 (active metabolite of irinotecan), periplasmatic | SN-38 [cytosol] -> SN-38 [periplasm] | several | - | - | -
SN-38 diffusion extracellular to periplasm | SN-38 [extracellular space] <-> SN-38 [periplasm] | several | - | - | -
sulfate diffusion extracellular to periplasm | sulfate [extracellular space] <-> sulfate [periplasm] | several | - | - | -
sulfate transport in via proton symport, periplasmatic | H+ [periplasm] + sulfate [periplasm] <-> H+ [cytosol] + sulfate [cytosol] | several | - | - | -
sulfate transport via ABC system, periplasmatic | ATP [cytosol] + H2O [cytosol] + sulfate [periplasm] -> ADP [cytosol] + H+ [cytosol] + phosphate [cytosol] + sulfate [cytosol] | several | 3.6.3.25 | - | -
Spermidine diffusion extracellular to periplasm | Spermidine [extracellular space] <-> Spermidine [periplasm] | several | - | - | -
spermidine transport via ABC system, periplasmatic | ATP [cytosol] + H2O [cytosol] + Spermidine [periplasm] -> ADP [cytosol] + H+ [cytosol] + phosphate [cytosol] + Spermidine [cytosol] | several | 3.6.3.31 | - | -
Sulfinpyrazone Glucuronide diffusion extracellular to periplasm | Sulfinpyrazone Glucuronide [extracellular space] <-> Sulfinpyrazone Glucuronide [periplasm] | several | - | - | -
Glucuronate transport in via proton symport Sulfinpyrazone Glucuronide, periplasmatic | H+ [periplasm] + Sulfinpyrazone Glucuronide [periplasm] -> H+ [cytosol] + Sulfinpyrazone Glucuronide [cytosol] | several | - | - | -
Sulfinpyrazone Sulfone Glucuronide diffusion extracellular to periplasm | Sulfinpyrazone Sulfone Glucuronide [extracellular space] <-> Sulfinpyrazone Sulfone Glucuronide [periplasm] | several | - | - | -
Glucuronate transport in via proton symport Sulfinpyrazone Sulfone Glucuronide, periplasmatic | H+ [periplasm] + Sulfinpyrazone Sulfone Glucuronide [periplasm] -> H+ [cytosol] + Sulfinpyrazone Sulfone Glucuronide [cytosol] | several | - | - | -
beta-glucuronidase reaction product export Sulfinpyrazone Sulfone, periplasmatic | Sulfinpyrazone Sulfone [cytosol] -> Sulfinpyrazone Sulfone [periplasm] | several | - | - | -
Sulfinpyrazone Sulfone diffusion extracellular to periplasm | Sulfinpyrazone Sulfone [extracellular space] <-> Sulfinpyrazone Sulfone [periplasm] | several | - | - | -
beta-glucuronidase reaction product export Sulfinpyrazone, periplasmatic | Sulfinpyrazone [cytosol] -> Sulfinpyrazone [periplasm] | several | - | - | -
Sulfinpyrazone diffusion extracellular to periplasm | Sulfinpyrazone [extracellular space] <-> Sulfinpyrazone [periplasm] | several | - | - | -
Sitagliptin M3 (Ether Glucuronide Conjugate Of A Hydroxylated Derivative) diffusion extracellular to periplasm | Sitagliptin M3 (Ether Glucuronide Conjugate Of A Hydroxylated Derivative) [extracellular space] <-> Sitagliptin M3 (Ether Glucuronide Conjugate Of A Hydroxylated Derivative) [periplasm] | several | - | - | -
Glucuronate transport in via proton symport Sitagliptin M3 (Ether Glucuronide Conjugate Of A Hydroxylated Derivative), periplasm... <Preview truncated at 128 characters> | H+ [periplasm] + Sitagliptin M3 (Ether Glucuronide Conjugate Of A Hydroxylated Derivative) [periplasm] -> H+ [cytosol] + Sitagliptin M3 (Ether Glucuronide Conjugate Of A Hydroxylated Derivative) [cytosol] | several | - | - | -
Sitagliptin M4 (N-Carbomyl Glucuronide Conjugate) diffusion extracellular to periplasm | Sitagliptin M4 (N-Carbomyl Glucuronide Conjugate) [extracellular space] <-> Sitagliptin M4 (N-Carbomyl Glucuronide Conjugate) [periplasm] | several | - | - | -
Glucuronate transport in via proton symport Sitagliptin M4 (N-Carbomyl Glucuronide Conjugate), periplasmatic | H+ [periplasm] + Sitagliptin M4 (N-Carbomyl Glucuronide Conjugate) [periplasm] -> H+ [cytosol] + Sitagliptin M4 (N-Carbomyl Glucuronide Conjugate) [cytosol] | several | - | - | -
beta-glucuronidase reaction product export Sitagliptin, periplasmatic | Sitagliptin [cytosol] -> Sitagliptin [periplasm] | several | - | - | -
Sitagliptin diffusion extracellular to periplasm | Sitagliptin [extracellular space] <-> Sitagliptin [periplasm] | several | - | - | -
Stachyose diffusion extracellular to periplasm | Stachyose [extracellular space] <-> Stachyose [periplasm] | several | - | - | -
stachyose transport via ABC system (import), periplasmatic | ATP [cytosol] + H2O [cytosol] + Stachyose [periplasm] -> ADP [cytosol] + H+ [cytosol] + phosphate [cytosol] + Stachyose [cytosol] | several | - | - | -
Sucrose diffusion extracellular to periplasm | Sucrose [extracellular space] <-> Sucrose [periplasm] | several | - | - | -
sucrose transport via PEP:Pyr PTS, periplasmatic | Phosphoenolpyruvate [cytosol] + Sucrose [periplasm] -> Pyruvate [cytosol] + Sucrose 6-phosphate [cytosol] | several | - | - | -
sulfoacetate diffusion extracellular to periplasm | sulfoacetate [extracellular space] <-> sulfoacetate [periplasm] | several | - | - | -
sulfoacetate transport via ABC system, periplasmatic | ATP [cytosol] + H2O [cytosol] + sulfoacetate [periplasm] -> ADP [cytosol] + H+ [cytosol] + phosphate [cytosol] + sulfoacetate [cytosol] | several | - | - | -
S-4-Hydroxywarfarin Glucuronate diffusion extracellular to periplasm | S-4-Hydroxywarfarin Glucuronate [extracellular space] <-> S-4-Hydroxywarfarin Glucuronate [periplasm] | several | - | - | -
Glucuronate transport in via proton symport S-4-Hydroxywarfarin Glucuronate, periplasmatic | S-4-Hydroxywarfarin Glucuronate [periplasm] + H+ [periplasm] -> S-4-Hydroxywarfarin Glucuronate [cytosol] + H+ [cytosol] | several | - | - | -
beta-glucuronidase reaction product export S-4-Hydroxywarfarin, periplasmatic | S-4-Hydroxywarfarin [cytosol] -> S-4-Hydroxywarfarin [periplasm] | several | - | - | -
S-4-Hydroxywarfarin diffusion extracellular to periplasm | S-4-Hydroxywarfarin [extracellular space] <-> S-4-Hydroxywarfarin [periplasm] | several | - | - | -
S-6-Hydroxywarfarin Glucuronate diffusion extracellular to periplasm | S-6-Hydroxywarfarin Glucuronate [extracellular space] <-> S-6-Hydroxywarfarin Glucuronate [periplasm] | several | - | - | -
Glucuronate transport in via proton symport S-6-Hydroxywarfarin Glucuronate, periplasmatic | S-6-Hydroxywarfarin Glucuronate [periplasm] + H+ [periplasm] -> S-6-Hydroxywarfarin Glucuronate [cytosol] + H+ [cytosol] | several | - | - | -
beta-glucuronidase reaction product export S-6-Hydroxywarfarin, periplasmatic | S-6-Hydroxywarfarin [cytosol] -> S-6-Hydroxywarfarin [periplasm] | several | - | - | -
S-6-Hydroxywarfarin diffusion extracellular to periplasm | S-6-Hydroxywarfarin [extracellular space] <-> S-6-Hydroxywarfarin [periplasm] | several | - | - | -
D-Tagaturonate diffusion extracellular to periplasm | D-Tagaturonate [extracellular space] <-> D-Tagaturonate [periplasm] | several | - | - | -
D-Tagaturonate transport via ABC system, periplasmatic | ATP [cytosol] + H2O [cytosol] + D-Tagaturonate [periplasm] -> ADP [cytosol] + H+ [cytosol] + phosphate [cytosol] + D-Tagaturonate [cytosol] | several | - | - | -
N-(2-Methyl-3-Chlorophenyl)-Anthranilic Acid diffusion extracellular to periplasm | N-(2-Methyl-3-Chlorophenyl)-Anthranilic Acid [extracellular space] <-> N-(2-Methyl-3-Chlorophenyl)-Anthranilic Acid [periplasm] | several | - | - | -
Glucuronate transport in via proton symport N-(2-Methyl-3-Chlorophenyl)-Anthranilic Acid, periplasmatic | H+ [periplasm] + N-(2-Methyl-3-Chlorophenyl)-Anthranilic Acid [periplasm] -> H+ [cytosol] + N-(2-Methyl-3-Chlorophenyl)-Anthranilic Acid [cytosol] | several | - | - | -
Taurine diffusion extracellular to periplasm | Taurine [extracellular space] <-> Taurine [periplasm] | several | - | - | -
taurine transport via ABC system, periplasmatic | ATP [cytosol] + H2O [cytosol] + Taurine [periplasm] -> ADP [cytosol] + H+ [cytosol] + phosphate [cytosol] + Taurine [cytosol] | several | 3.6.3.36 | - | -
Taurocholate diffusion extracellular to periplasm | taurocholate [extracellular space] <-> taurocholate [periplasm] | several | - | - | -
taurochenodeoxycholate diffusion extracellular to periplasm | taurochenodeoxycholate [extracellular space] <-> taurochenodeoxycholate [periplasm] | several | - | - | -
Taurodeoxycholic acid diffusion extracellular to periplasm | Taurodeoxycholic acid [extracellular space] <-> Taurodeoxycholic acid [periplasm] | several | - | - | -
Troglitazone Glucuronide diffusion extracellular to periplasm | Troglitazone Glucuronide [extracellular space] <-> Troglitazone Glucuronide [periplasm] | several | - | - | -
Glucuronate transport in via proton symport Troglitazone Glucuronide, periplasmatic | H+ [periplasm] + Troglitazone Glucuronide [periplasm] -> H+ [cytosol] + Troglitazone Glucuronide [cytosol] | several | - | - | -
beta-glucuronidase reaction product export Troglitazone, periplasmatic | Troglitazone [cytosol] -> Troglitazone [periplasm] | several | - | - | -
Troglitazone diffusion extracellular to periplasm | Troglitazone [extracellular space] <-> Troglitazone [periplasm] | several | - | - | -
Tetrahydrofolate secretion, periplasmatic | 5,6,7,8-Tetrahydrofolate [cytosol] -> 5,6,7,8-Tetrahydrofolate [periplasm] | several | - | - | -
5,6,7,8-Tetrahydrofolate diffusion extracellular to periplasm | 5,6,7,8-Tetrahydrofolate [extracellular space] <-> 5,6,7,8-Tetrahydrofolate [periplasm] | several | - | - | -
Thiamin diffusion extracellular to periplasm | Thiamin [extracellular space] <-> Thiamin [periplasm] | several | - | - | -
thiamine transport via ABC system, periplasmatic | ATP [cytosol] + H2O [cytosol] + Thiamin [periplasm] -> ADP [cytosol] + H+ [cytosol] + phosphate [cytosol] + Thiamin [cytosol] | several | - | - | -
Thiamine export via diffusion, periplasmatic | Thiamin [cytosol] -> Thiamin [periplasm] | several | - | - | -
L-threonine diffusion extracellular to periplasm | L-threonine [extracellular space] <-> L-threonine [periplasm] | several | - | - | -
L-threonine reversible transport via proton symport, periplasmatic | H+ [periplasm] + L-threonine [periplasm] <-> H+ [cytosol] + L-threonine [cytosol] | several | - | - | -
beta-glucuronidase reaction product export thiomethyl-sulphoxide-conjugate-acetaminophen, periplasmatic | thiomethyl-sulphoxide-conjugate-acetaminophen [cytosol] -> thiomethyl-sulphoxide-conjugate-acetaminophen [periplasm] | several | - | - | -
thiomethyl-sulphoxide-conjugate-acetaminophen diffusion extracellular to periplasm | thiomethyl-sulphoxide-conjugate-acetaminophen [extracellular space] <-> thiomethyl-sulphoxide-conjugate-acetaminophen [periplasm] | several | - | - | -
Thymidine diffusion extracellular to periplasm | Thymidine [extracellular space] <-> Thymidine [periplasm] | several | - | - | -
Thymidine Transport in via Proton Symport Reversible, periplasmatic | H+ [periplasm] + Thymidine [periplasm] <-> H+ [cytosol] + Thymidine [cytosol] | several | - | - | -
Thymidine Transport in via Sodium Symport, periplasmatic | Sodium [periplasm] + Thymidine [periplasm] -> Sodium [cytosol] + Thymidine [cytosol] | several | - | - | -
beta-glucuronidase reaction product export Tolfenamic Acid 1A, periplasmatic | Tolfenamic Acid 1A [cytosol] -> Tolfenamic Acid 1A [periplasm] | several | - | - | -
Tolfenamic Acid 1A diffusion extracellular to periplasm | Tolfenamic Acid 1A [extracellular space] <-> Tolfenamic Acid 1A [periplasm] | several | - | - | -
beta-glucuronidase reaction product export Tolfenamic Acid 1B, periplasmatic | Tolfenamic Acid 1B [cytosol] -> Tolfenamic Acid 1B [periplasm] | several | - | - | -
Tolfenamic Acid 1B diffusion extracellular to periplasm | Tolfenamic Acid 1B [extracellular space] <-> Tolfenamic Acid 1B [periplasm] | several | - | - | -
beta-glucuronidase reaction product export Tolfenamic Acid 1X, periplasmatic | Tolfenamic Acid 1X [cytosol] -> Tolfenamic Acid 1X [periplasm] | several | - | - | -
Tolfenamic Acid 1X diffusion extracellular to periplasm | Tolfenamic Acid 1X [extracellular space] <-> Tolfenamic Acid 1X [periplasm] | several | - | - | -
beta-glucuronidase reaction product export Tolfenamic Acid 2A, periplasmatic | Tolfenamic Acid 2A [cytosol] -> Tolfenamic Acid 2A [periplasm] | several | - | - | -
Tolfenamic Acid 2A diffusion extracellular to periplasm | Tolfenamic Acid 2A [extracellular space] <-> Tolfenamic Acid 2A [periplasm] | several | - | - | -
beta-glucuronidase reaction product export Tolfenamic Acid 2, periplasmatic | Tolfenamic Acid 2 [cytosol] -> Tolfenamic Acid 2 [periplasm] | several | - | - | -
Tolfenamic Acid 2 diffusion extracellular to periplasm | Tolfenamic Acid 2 [extracellular space] <-> Tolfenamic Acid 2 [periplasm] | several | - | - | -
beta-glucuronidase reaction product export Tolfenamic Acid 3, periplasmatic | Tolfenamic Acid 3 [cytosol] -> Tolfenamic Acid 3 [periplasm] | several | - | - | -
Tolfenamic Acid 3 diffusion extracellular to periplasm | Tolfenamic Acid 3 [extracellular space] <-> Tolfenamic Acid 3 [periplasm] | several | - | - | -
beta-glucuronidase reaction product export Tolfenamic Acid 4, periplasmatic | Tolfenamic Acid 4 [cytosol] -> Tolfenamic Acid 4 [periplasm] | several | - | - | -
Tolfenamic Acid 4 diffusion extracellular to periplasm | Tolfenamic Acid 4 [extracellular space] <-> Tolfenamic Acid 4 [periplasm] | several | - | - | -
N-(2-Hydroxymethyl-3-Chlorophenyl)-Anthranilic Acid  diffusion extracellular to periplasm | N-(2-Hydroxymethyl-3-Chlorophenyl)-Anthranilic Acid [extracellular space] <-> N-(2-Hydroxymethyl-3-Chlorophenyl)-Anthranilic Acid [periplasm] | several | - | - | -
Glucuronate transport in via proton symport N-(2-Hydroxymethyl-3-Chlorophenyl)-Anthranilic Acid, periplasmatic | H+ [periplasm] + N-(2-Hydroxymethyl-3-Chlorophenyl)-Anthranilic Acid [periplasm] -> H+ [cytosol] + N-(2-Hydroxymethyl-3-Chlorophenyl)-Anthranilic Acid [cytosol] | several | - | - | -
N-(2-Hydroxymethyl-3-Chloro-4-Hydroxyphenyl)-Anthranilic Acid  diffusion extracellular to periplasm | N-(2-Hydroxymethyl-3-Chloro-4-Hydroxyphenyl)-Anthranilic Acid [extracellular space] <-> N-(2-Hydroxymethyl-3-Chloro-4-Hydroxyphenyl)-Anthranilic Acid [periplasm] | several | - | - | -
Glucuronate transport in via proton symport N-(2-Hydroxymethyl-3-Chloro-4-Hydroxyphenyl)-Anthranilic Acid, periplasmatic | H+ [periplasm] + N-(2-Hydroxymethyl-3-Chloro-4-Hydroxyphenyl)-Anthranilic Acid [periplasm] -> H+ [cytosol] + N-(2-Hydroxymethyl-3-Chloro-4-Hydroxyphenyl)-Anthranilic Acid [cytosol] | several | - | - | -
N-(2-Formyl-3-Chlorophenyl) Anthranilic Acid  diffusion extracellular to periplasm | N-(2-Formyl-3-Chlorophenyl) Anthranilic Acid [extracellular space] <-> N-(2-Formyl-3-Chlorophenyl) Anthranilic Acid [periplasm] | several | - | - | -
Glucuronate transport in via proton symport N-(2-Formyl-3-Chlorophenyl) Anthranilic Acid, periplasmatic | H+ [periplasm] + N-(2-Formyl-3-Chlorophenyl) Anthranilic Acid [periplasm] -> H+ [cytosol] + N-(2-Formyl-3-Chlorophenyl) Anthranilic Acid [cytosol] | several | - | - | -
Tolfenamic Acid M4A diffusion extracellular to periplasm | Tolfenamic Acid M4A [extracellular space] <-> Tolfenamic Acid M4A [periplasm] | several | - | - | -
Glucuronate transport in via proton symport Tolfenamic Acid M4A, periplasmatic | H+ [periplasm] + Tolfenamic Acid M4A [periplasm] -> H+ [cytosol] + Tolfenamic Acid M4A [cytosol] | several | - | - | -
N-(2-Methyl-3- Chloro-4-Hydroxyphenyl)-Anthranilic Acid  diffusion extracellular to periplasm | N-(2-Methyl-3- Chloro-4-Hydroxyphenyl)-Anthranilic Acid [extracellular space] <-> N-(2-Methyl-3- Chloro-4-Hydroxyphenyl)-Anthranilic Acid [periplasm] | several | - | - | -
Glucuronate transport in via proton symport N-(2-Methyl-3- Chloro-4-Hydroxyphenyl)-Anthranilic Acid, periplasmatic | H+ [periplasm] + N-(2-Methyl-3- Chloro-4-Hydroxyphenyl)-Anthranilic Acid [periplasm] -> H+ [cytosol] + N-(2-Methyl-3- Chloro-4-Hydroxyphenyl)-Anthranilic Acid [cytosol] | several | - | - | -
Tolfenamic Acid M5A diffusion extracellular to periplasm | Tolfenamic Acid M5A [extracellular space] <-> Tolfenamic Acid M5A [periplasm] | several | - | - | -
Glucuronate transport in via proton symport Tolfenamic Acid M5A, periplasmatic | H+ [periplasm] + Tolfenamic Acid M5A [periplasm] -> H+ [cytosol] + Tolfenamic Acid M5A [cytosol] | several | - | - | -
Tolfenamic Acid M5B diffusion extracellular to periplasm | Tolfenamic Acid M5B [extracellular space] <-> Tolfenamic Acid M5B [periplasm] | several | - | - | -
Glucuronate transport in via proton symport Tolfenamic Acid M5B, periplasmatic | H+ [periplasm] + Tolfenamic Acid M5B [periplasm] -> H+ [cytosol] + Tolfenamic Acid M5B [cytosol] | several | - | - | -
N-(2-Methyl-3-Chloro-5-Hydroxyphenyl)-Anthranilic Acid  diffusion extracellular to periplasm | N-(2-Methyl-3-Chloro-5-Hydroxyphenyl)-Anthranilic Acid [extracellular space] <-> N-(2-Methyl-3-Chloro-5-Hydroxyphenyl)-Anthranilic Acid [periplasm] | several | - | - | -
Glucuronate transport in via proton symport N-(2-Methyl-3-Chloro-5-Hydroxyphenyl)-Anthranilic Acid, periplasmatic | H+ [periplasm] + N-(2-Methyl-3-Chloro-5-Hydroxyphenyl)-Anthranilic Acid [periplasm] -> H+ [cytosol] + N-(2-Methyl-3-Chloro-5-Hydroxyphenyl)-Anthranilic Acid [cytosol] | several | - | - | -
beta-glucuronidase reaction product export N-(2-Methyl-3-Chloro-5-Hydroxyphenyl)-Anthranilic Acid, periplasmatic | N-(2-Methyl-3-Chloro-5-Hydroxyphenyl)-Anthranilic Acid [cytosol] -> N-(2-Methyl-3-Chloro-5-Hydroxyphenyl)-Anthranilic Acid [periplasm] | several | - | - | -
N-(2-Carboxy-3-Chlorophenyl)-Anthranilic Acid  diffusion extracellular to periplasm | N-(2-Carboxy-3-Chlorophenyl)-Anthranilic Acid [extracellular space] <-> N-(2-Carboxy-3-Chlorophenyl)-Anthranilic Acid [periplasm] | several | - | - | -
Glucuronate transport in via proton symport N-(2-Carboxy-3-Chlorophenyl)-Anthranilic Acid, periplasmatic | H+ [periplasm] + N-(2-Carboxy-3-Chlorophenyl)-Anthranilic Acid [periplasm] -> H+ [cytosol] + N-(2-Carboxy-3-Chlorophenyl)-Anthranilic Acid [cytosol] | several | - | - | -
N-(2-Methyl-3-Chloro-4-Metoxyphenyl)-Anthranilic Acid  diffusion extracellular to periplasm | N-(2-Methyl-3-Chloro-4-Metoxyphenyl)-Anthranilic Acid [extracellular space] <-> N-(2-Methyl-3-Chloro-4-Metoxyphenyl)-Anthranilic Acid [periplasm] | several | - | - | -
Glucuronate transport in via proton symport N-(2-Methyl-3-Chloro-4-Metoxyphenyl)-Anthranilic Acid, periplasmatic | H+ [periplasm] + N-(2-Methyl-3-Chloro-4-Metoxyphenyl)-Anthranilic Acid [periplasm] -> H+ [cytosol] + N-(2-Methyl-3-Chloro-4-Metoxyphenyl)-Anthranilic Acid [cytosol] | several | - | - | -
beta-glucuronidase reaction product export Tolfenamic Acid, periplasmatic | Tolfenamic Acid [cytosol] -> Tolfenamic Acid [periplasm] | several | - | - | -
Tolfenamic Acid diffusion extracellular to periplasm | Tolfenamic Acid [extracellular space] <-> Tolfenamic Acid [periplasm] | several | - | - | -
Telmisartan Glucuronide diffusion extracellular to periplasm | Telmisartan Glucuronide [extracellular space] <-> Telmisartan Glucuronide [periplasm] | several | - | - | -
Glucuronate transport in via proton symport Telmisartan Glucuronide, periplasmatic | H+ [periplasm] + Telmisartan Glucuronide [periplasm] -> H+ [cytosol] + Telmisartan Glucuronide [cytosol] | several | - | - | -
beta-glucuronidase reaction product export Telmisartan, periplasmatic | Telmisartan [cytosol] -> Telmisartan [periplasm] | several | - | - | -
Telmisartan diffusion extracellular to periplasm | Telmisartan [extracellular space] <-> Telmisartan [periplasm] | several | - | - | -
beta-glucuronidase reaction product export thiomethyl-conjugate-acetaminophen, periplasmatic | thiomethyl-conjugate-acetaminophen [cytosol] -> thiomethyl-conjugate-acetaminophen [periplasm] | several | - | - | -
thiomethyl-conjugate-acetaminophen diffusion extracellular to periplasm | thiomethyl-conjugate-acetaminophen [extracellular space] <-> thiomethyl-conjugate-acetaminophen [periplasm] | several | - | - | -
Trimethylamine N-oxide diffusion extracellular to periplasm | Trimethylamine N-oxide [extracellular space] <-> Trimethylamine N-oxide [periplasm] | several | - | - | -
trimethylamine diffusion extracellular to periplasm | trimethylamine [extracellular space] <-> trimethylamine [periplasm] | several | - | - | -
Tolcapone N-Acetyl Amino Glucuronide diffusion extracellular to periplasm | Tolcapone N-Acetyl Amino Glucuronide [extracellular space] <-> Tolcapone N-Acetyl Amino Glucuronide [periplasm] | several | - | - | -
Glucuronate transport in via proton symport Tolcapone N-Acetyl Amino Glucuronide, periplasmatic | H+ [periplasm] + Tolcapone N-Acetyl Amino Glucuronide [periplasm] -> H+ [cytosol] + Tolcapone N-Acetyl Amino Glucuronide [cytosol] | several | - | - | -
beta-glucuronidase reaction product export Tolcapone N-Acetyl Amino Metabolite, periplasmatic | Tolcapone N-Acetyl Amino Metabolite [cytosol] -> Tolcapone N-Acetyl Amino Metabolite [periplasm] | several | - | - | -
Tolcapone N-Acetyl Amino Metabolite diffusion extracellular to periplasm | Tolcapone N-Acetyl Amino Metabolite [extracellular space] <-> Tolcapone N-Acetyl Amino Metabolite [periplasm] | several | - | - | -
Tolcapone Amine Glucuronide diffusion extracellular to periplasm | Tolcapone Amine Glucuronide [extracellular space] <-> Tolcapone Amine Glucuronide [periplasm] | several | - | - | -
Glucuronate transport in via proton symport Tolcapone Amine Glucuronide, periplasmatic | H+ [periplasm] + Tolcapone Amine Glucuronide [periplasm] -> H+ [cytosol] + Tolcapone Amine Glucuronide [cytosol] | several | - | - | -
beta-glucuronidase reaction product export Tolcapone Amine Derivative, periplasmatic | Tolcapone Amine Derivative [cytosol] -> Tolcapone Amine Derivative [periplasm] | several | - | - | -
Tolcapone Amine Derivative diffusion extracellular to periplasm | Tolcapone Amine Derivative [extracellular space] <-> Tolcapone Amine Derivative [periplasm] | several | - | - | -
Tolcapone 3-Beta-D-Glucuronide diffusion extracellular to periplasm | Tolcapone 3-Beta-D-Glucuronide [extracellular space] <-> Tolcapone 3-Beta-D-Glucuronide [periplasm] | several | - | - | -
Glucuronate transport in via proton symport Tolcapone 3-Beta-D-Glucuronide, periplasmatic | H+ [periplasm] + Tolcapone 3-Beta-D-Glucuronide [periplasm] -> H+ [cytosol] + Tolcapone 3-Beta-D-Glucuronide [cytosol] | several | - | - | -
beta-glucuronidase reaction product export Tolcapone?Ñ?è, periplasmatic | Tolcapone [cytosol] -> Tolcapone [periplasm] | several | - | - | -
Tolcapone?Ñ?è diffusion extracellular to periplasm | Tolcapone [extracellular space] <-> Tolcapone [periplasm] | several | - | - | -
beta-glucuronidase reaction product export Tempol Hydroxylamine, periplasmatic | Tempol Hydroxylamine [cytosol] -> Tempol Hydroxylamine [periplasm] | several | - | - | -
Tempol Hydroxylamine diffusion extracellular to periplasm | Tempol Hydroxylamine [extracellular space] <-> Tempol Hydroxylamine [periplasm] | several | - | - | -
Tempol 1-O-Glucuronide And 4-O-Glucoside diffusion extracellular to periplasm | Tempol 1-O-Glucuronide And 4-O-Glucoside [extracellular space] <-> Tempol 1-O-Glucuronide And 4-O-Glucoside [periplasm] | several | - | - | -
Glucuronate transport in via proton symport Tempol 1-O-Glucuronide And 4-O-Glucoside, periplasmatic | H+ [periplasm] + Tempol 1-O-Glucuronide And 4-O-Glucoside [periplasm] -> H+ [cytosol] + Tempol 1-O-Glucuronide And 4-O-Glucoside [cytosol] | several | - | - | -
Tempol 4-O-Glucuronide diffusion extracellular to periplasm | Tempol 4-O-Glucuronide [extracellular space] <-> Tempol 4-O-Glucuronide [periplasm] | several | - | - | -
Glucuronate transport in via proton symport Tempol 4-O-Glucuronide, periplasmatic | H+ [periplasm] + Tempol 4-O-Glucuronide [periplasm] -> H+ [cytosol] + Tempol 4-O-Glucuronide [cytosol] | several | - | - | -
beta-glucuronidase reaction product export Tempol 4-O-Glucoside, periplasmatic | Tempol 4-O-Glucoside [cytosol] -> Tempol 4-O-Glucoside [periplasm] | several | - | - | -
Tempol 4-O-Glucoside diffusion extracellular to periplasm | Tempol 4-O-Glucoside [extracellular space] <-> Tempol 4-O-Glucoside [periplasm] | several | - | - | -
Trehalose diffusion extracellular to periplasm | Trehalose [extracellular space] <-> Trehalose [periplasm] | several | - | - | -
trehalose transport via PEP:Pyr PTS, periplasmatic | Phosphoenolpyruvate [cytosol] + Trehalose [periplasm] -> Pyruvate [cytosol] + alpha,alpha-Trehalose 6-phosphate [cytosol] | several | 2.7.1.69 | - | -
L-tryptophan diffusion extracellular to periplasm | L-tryptophan [extracellular space] <-> L-tryptophan [periplasm] | several | - | - | -
L-tryptophan reversible transport via proton symport, periplasmatic | H+ [periplasm] + L-tryptophan [periplasm] <-> H+ [cytosol] + L-tryptophan [cytosol] | several | - | - | -
thiomethyl-sulphoxide-acetaminophen-glucuronide diffusion extracellular to periplasm | thiomethyl-sulphoxide-acetaminophen-glucuronide [extracellular space] <-> thiomethyl-sulphoxide-acetaminophen-glucuronide [periplasm] | several | - | - | -
Glucuronate transport in via proton symport thiomethyl-sulphoxide-acetaminophen-glucuronide, periplasmatic | H+ [periplasm] + thiomethyl-sulphoxide-acetaminophen-glucuronide [periplasm] -> H+ [cytosol] + thiomethyl-sulphoxide-acetaminophen-glucuronide [cytosol] | several | - | - | -
thiosulfate(2-) diffusion extracellular to periplasm | thiosulfate(2-) [extracellular space] <-> thiosulfate(2-) [periplasm] | several | - | - | -
thiosulfate transport via ABC system, periplasmatic | ATP [cytosol] + H2O [cytosol] + thiosulfate(2-) [periplasm] -> ADP [cytosol] + H+ [cytosol] + phosphate [cytosol] + thiosulfate(2-) [cytosol] | several | 3.6.3.25 | - | -
tetradecanoate (n-C14:0) diffusion extracellular to periplasm | tetradecanoate (n-C14:0) [extracellular space] <-> tetradecanoate (n-C14:0) [periplasm] | several | - | - | -
Tetradecanoate transport via proton symport, periplasmatic | H+ [periplasm] + tetradecanoate (n-C14:0) [periplasm] -> H+ [cytosol] + tetradecanoate (n-C14:0) [cytosol] | several | - | - | -
L-tyrosine diffusion extracellular to periplasm | L-tyrosine [extracellular space] <-> L-tyrosine [periplasm] | several | - | - | -
L-tyrosine reversible transport via proton symport, periplasmatic | H+ [periplasm] + L-tyrosine [periplasm] <-> H+ [cytosol] + L-tyrosine [cytosol] | several | - | - | -
uracil diffusion extracellular to periplasm | uracil [extracellular space] <-> uracil [periplasm] | several | - | - | -
uracil transport in via proton symport, periplasmatic | H+ [periplasm] + uracil [periplasm] -> H+ [cytosol] + uracil [cytosol] | several | - | - | -
Uridine diffusion extracellular to periplasm | Uridine [extracellular space] <-> Uridine [periplasm] | several | - | - | -
Uridine Transport in via Proton Symport Reversible, periplasmatic | H+ [periplasm] + Uridine [periplasm] <-> H+ [cytosol] + Uridine [cytosol] | several | - | - | -
Uridine Transport in via Sodium Symport, periplasmatic | Sodium [periplasm] + Uridine [periplasm] -> Sodium [cytosol] + Uridine [cytosol] | several | - | - | -
L-valine diffusion extracellular to periplasm | L-valine [extracellular space] <-> L-valine [periplasm] | several | - | - | -
L-valine transport via ABC system, periplasmatic | ATP [cytosol] + H2O [cytosol] + L-valine [periplasm] -> ADP [cytosol] + H+ [cytosol] + phosphate [cytosol] + L-valine [cytosol] | several | - | - | -
L-valine reversible transport via proton symport, periplasmatic | H+ [periplasm] + L-valine [periplasm] <-> H+ [cytosol] + L-valine [cytosol] | several | - | - | -
L-Valine Transport in via Sodium Symport, periplasmatic | Sodium [periplasm] + L-valine [periplasm] -> Sodium [cytosol] + L-valine [cytosol] | several | - | - | -
Xanthine diffusion extracellular to periplasm | Xanthine [extracellular space] <-> Xanthine [periplasm] | several | - | - | -
xanthine transport in via proton symport, periplasmatic | H+ [periplasm] + Xanthine [periplasm] -> H+ [cytosol] + Xanthine [cytosol] | several | - | - | -
xanthosine diffusion extracellular to periplasm | xanthosine [extracellular space] <-> xanthosine [periplasm] | several | - | - | -
Xanthosine transport via proton symport (periplasm), periplasmatic | H+ [periplasm] + xanthosine [periplasm] <-> H+ [cytosol] + xanthosine [cytosol] | several | - | - | -
aldehydo-D-xylose diffusion extracellular to periplasm | aldehydo-D-xylose [extracellular space] <-> aldehydo-D-xylose [periplasm] | several | - | - | -
D-xylose transport via ABC system, periplasmatic | ATP [cytosol] + H2O [cytosol] + aldehydo-D-xylose [periplasm] -> ADP [cytosol] + H+ [cytosol] + phosphate [cytosol] + aldehydo-D-xylose [cytosol] | several | - | - | -
D-Xylose Reversible Transport, periplasmatic | aldehydo-D-xylose [periplasm] <-> aldehydo-D-xylose [cytosol] | several | - | - | -
Zinc diffusion extracellular to periplasm | Zinc [extracellular space] <-> Zinc [periplasm] | several | - | - | -
zinc transport via ABC system, periplasmatic | ATP [cytosol] + H2O [cytosol] + Zinc [periplasm] -> ADP [cytosol] + H+ [cytosol] + phosphate [cytosol] + Zinc [cytosol] | several | 3.6.3.5 | - | -

Subsystem: Transport, periplasmatic